Biosynthesis of secondary metabolites - Yersinia enterocolitica 2516-87 (part 1 of 3)
KEGG pathway yet01110
Organism: Yersinia enterocolitica 2516-87 (Prokaryotes > Bacteria > Enterobacteria > Yersinia)
Projected from a reference pathway through KEGG orthologs, so not all of it need apply to this organism.
Class: Pathway map

Heme biosynthesis, plants and bacteria, glutamate => heme (module M00121, complete in this genome)
(1) L-Glutamate <=> L-Glutamyl-tRNA(Glu). tRNA(Glu) + L-Glutamate + ATP <=> L-Glutamyl-tRNA(Glu) + Diphosphate + AMP (R05578, EC 6.1.1.17). Catalysed by glutamyl-tRNA synthetase: gltX (CH48_406).
(2) L-Glutamyl-tRNA(Glu) <=> (S)-4-Amino-5-oxopentanoate. L-Glutamyl-tRNA(Glu) + NADPH + H+ <=> (S)-4-Amino-5-oxopentanoate + tRNA(Glu) + NADP+ (R04109, EC 1.2.1.70). Catalysed by glutamyl-tRNA reductase: hemA (CH48_3450).
(3) (S)-4-Amino-5-oxopentanoate <=> 5-Aminolevulinate. 5-Aminolevulinate <=> (S)-4-Amino-5-oxopentanoate (R02272, EC 5.4.3.8). Catalysed by glutamate-1-semialdehyde 2,1-aminomutase: hemL (CH48_872).
(4) 5-Aminolevulinate <=> Porphobilinogen. 2 5-Aminolevulinate <=> Porphobilinogen + 2 H2O (R00036, EC 4.2.1.24). Catalysed by porphobilinogen synthase: CH48_1961.
(5) Porphobilinogen <=> Hydroxymethylbilane. 4 Porphobilinogen + H2O <=> Hydroxymethylbilane + 4 Ammonia (R00084, EC 2.5.1.61). Catalysed by hydroxymethylbilane synthase: hemC (CH48_1884).
(6) Hydroxymethylbilane <=> Uroporphyrinogen III. Hydroxymethylbilane <=> Uroporphyrinogen III + H2O (R03165, EC 4.2.1.75). Catalysed by uroporphyrinogen-III synthase: CH48_1883.
(7) Uroporphyrinogen III <=> Coproporphyrinogen III. Uroporphyrinogen III <=> Coproporphyrinogen III + 4 CO2 (R03197, EC 4.1.1.37). Catalysed by uroporphyrinogen decarboxylase: hemE (CH48_2005).
(8) Coproporphyrinogen III <=> Protoporphyrinogen IX. Coproporphyrinogen III + Oxygen <=> Protoporphyrinogen IX + 2 CO2 + 2 H2O (R03220, EC 1.3.3.3). Catalysed by coproporphyrinogen III oxidase: CH48_439. Alternatively: Coproporphyrinogen III + 2 S-Adenosyl-L-methionine <=> Protoporphyrinogen IX + 2 CO2 + 2 L-Methionine + 2 5'-Deoxyadenosine (R06895, EC 1.3.98.3). Catalysed by oxygen-independent coproporphyrinogen III oxidase: hemN (CH48_1706).
(9) Protoporphyrinogen IX <=> Protoporphyrin. Protoporphyrinogen IX + 3 Quinone <=> Protoporphyrin + 3 Hydroquinone (R09489, EC 1.3.5.3). Catalysed by menaquinone-dependent protoporphyrinogen oxidase: CH48_1971.
(10) Protoporphyrin <=> Heme. Protoporphyrin + Fe2+ <=> Heme + 2 H+ (R00310, EC 4.98.1.1). Catalysed by protoporphyrin/coproporphyrin ferrochelatase: hemH (CH48_2749).

Valine/isoleucine biosynthesis, pyruvate => valine / 2-oxobutanoate => isoleucine (module M00019, complete in this genome)
(1) Pyruvate <=> (S)-2-Acetolactate. (S)-2-Acetolactate + CO2 <=> 2 Pyruvate (R00226, EC 2.2.1.6). Catalysed by acetolactate synthase I/II/III large subunit: alsS (CH48_1468), ilvB (CH48_1835), ilvB (CH48_3759), ilvB (CH48_944); acetolactate synthase I/III small subunit: ilvN (CH48_3758), ilvN (CH48_943); acetolactate synthase II small subunit: ilvM (CH48_1836).
(2) (S)-2-Acetolactate <=> 3-Hydroxy-3-methyl-2-oxobutanoic acid (R05071, EC 1.1.1.86). Catalysed by ketol-acid reductoisomerase: ilvC (CH48_1844).
(3) 3-Hydroxy-3-methyl-2-oxobutanoic acid <=> (R)-2,3-Dihydroxy-3-methylbutanoate. (R)-2,3-Dihydroxy-3-methylbutanoate + NADP+ <=> 3-Hydroxy-3-methyl-2-oxobutanoic acid + NADPH + H+ (R04440, EC 1.1.1.86). Catalysed by ketol-acid reductoisomerase: ilvC.
* Alternative to steps 2-3: (S)-2-Acetolactate => (R)-2,3-Dihydroxy-3-methylbutanoate. (R)-2,3-Dihydroxy-3-methylbutanoate + NADP+ <=> (S)-2-Acetolactate + NADPH + H+ (R04439, EC 1.1.1.86). Catalysed by ketol-acid reductoisomerase: ilvC.
(4) (R)-2,3-Dihydroxy-3-methylbutanoate <=> 3-Methyl-2-oxobutanoic acid. (R)-2,3-Dihydroxy-3-methylbutanoate <=> 3-Methyl-2-oxobutanoic acid + H2O (R04441, EC 4.2.1.9). Catalysed by dihydroxy-acid dehydratase: ilvD (CH48_1838).
(5) 3-Methyl-2-oxobutanoic acid <=> L-Valine. L-Valine + 2-Oxoglutarate <=> 3-Methyl-2-oxobutanoic acid + L-Glutamate (R01214, EC 2.6.1.42). Catalysed by branched-chain amino acid aminotransferase: ilvE (CH48_1837).
(6) New starting compound: 2-Oxobutanoate <=> (S)-2-Aceto-2-hydroxybutanoate. Pyruvate + 2-Oxobutanoate <=> (S)-2-Aceto-2-hydroxybutanoate + CO2 (R08648, EC 2.2.1.6). Catalysed by acetolactate synthase I/II/III large subunit: alsS, ilvB; acetolactate synthase I/III small subunit: ilvN; acetolactate synthase II small subunit: ilvM.
(7) (S)-2-Aceto-2-hydroxybutanoate <=> (R)-3-Hydroxy-3-methyl-2-oxopentanoate (R05069, EC 1.1.1.86). Catalysed by ketol-acid reductoisomerase: ilvC.
(8) (R)-3-Hydroxy-3-methyl-2-oxopentanoate <=> (R)-2,3-Dihydroxy-3-methylpentanoate. (R)-2,3-Dihydroxy-3-methylpentanoate + NADP+ <=> (R)-3-Hydroxy-3-methyl-2-oxopentanoate + NADPH + H+ (R05068, EC 1.1.1.86). Catalysed by ketol-acid reductoisomerase: ilvC.
(9) (R)-2,3-Dihydroxy-3-methylpentanoate <=> (S)-3-Methyl-2-oxopentanoic acid. (R)-2,3-Dihydroxy-3-methylpentanoate <=> (S)-3-Methyl-2-oxopentanoic acid + H2O (R05070, EC 4.2.1.9). Catalysed by dihydroxy-acid dehydratase: ilvD.
(10) (S)-3-Methyl-2-oxopentanoic acid <=> L-Isoleucine. L-Isoleucine + 2-Oxoglutarate <=> (S)-3-Methyl-2-oxopentanoic acid + L-Glutamate (R02199, EC 2.6.1.42). Catalysed by branched-chain amino acid aminotransferase: ilvE.

Histidine biosynthesis, PRPP => histidine (module M00026, complete in this genome)
(1) 5-Phospho-alpha-D-ribose 1-diphosphate <=> 1-(5-Phospho-D-ribosyl)-ATP. 1-(5-Phospho-D-ribosyl)-ATP + Diphosphate <=> ATP + 5-Phospho-alpha-D-ribose 1-diphosphate (R01071, EC 2.4.2.17). Catalysed by ATP phosphoribosyltransferase: hisG (CH48_3114).
(2) 1-(5-Phospho-D-ribosyl)-ATP <=> Phosphoribosyl-AMP. 1-(5-Phospho-D-ribosyl)-ATP + H2O <=> Phosphoribosyl-AMP + Diphosphate (R04035, EC 3.6.1.31). Catalysed by phosphoribosyl-AMP cyclohydrolase / phosphoribosyl-ATP pyrophosphohydrolase: hisE (CH48_3107).
(3) Phosphoribosyl-AMP <=> 5-(5-Phospho-D-ribosylaminoformimino)-1-(5-phosphoribosyl)-imidazole-4-carboxamide. Phosphoribosyl-AMP + H2O <=> 5-(5-Phospho-D-ribosylaminoformimino)-1-(5-phosphoribosyl)-imidazole-4-carboxamide (R04037, EC 3.5.4.19). Catalysed by phosphoribosyl-AMP cyclohydrolase / phosphoribosyl-ATP pyrophosphohydrolase: hisE.
(4) 5-(5-Phospho-D-ribosylaminoformimino)-1-(5-phosphoribosyl)-imidazole-4-carboxamide <=> N-(5'-Phospho-D-1'-ribulosylformimino)-5-amino-1-(5''-phospho-D-ribosyl)-4-imidazolecarboxamide (R04640, EC 5.3.1.16). Catalysed by phosphoribosylformimino-5-aminoimidazole carboxamide ribotide isomerase: hisA (CH48_3109).
(5) N-(5'-Phospho-D-1'-ribulosylformimino)-5-amino-1-(5''-phospho-D-ribosyl)-4-imidazolecarboxamide <=> D-erythro-1-(Imidazol-4-yl)glycerol 3-phosphate. N-(5'-Phospho-D-1'-ribulosylformimino)-5-amino-1-(5''-phospho-D-ribosyl)-4-imidazolecarboxamide + L-Glutamine <=> D-erythro-1-(Imidazol-4-yl)glycerol 3-phosphate + 1-(5'-Phosphoribosyl)-5-amino-4-imidazolecarboxamide + L-Glutamate (R04558, EC 4.3.2.10). Catalysed by imidazole glycerol-phosphate synthase subunit HisF: hisF (CH48_3108); imidazole glycerol-phosphate synthase subunit HisH: hisH (CH48_3110).
(6) D-erythro-1-(Imidazol-4-yl)glycerol 3-phosphate <=> 3-(Imidazol-4-yl)-2-oxopropyl phosphate. D-erythro-1-(Imidazol-4-yl)glycerol 3-phosphate <=> 3-(Imidazol-4-yl)-2-oxopropyl phosphate + H2O (R03457, EC 4.2.1.19). Catalysed by imidazoleglycerol-phosphate dehydratase / histidinol-phosphatase: hisB (CH48_3111).
(7) 3-(Imidazol-4-yl)-2-oxopropyl phosphate <=> L-Histidinol phosphate. L-Histidinol phosphate + 2-Oxoglutarate <=> 3-(Imidazol-4-yl)-2-oxopropyl phosphate + L-Glutamate (R03243, EC 2.6.1.9). Catalysed by histidinol-phosphate aminotransferase: CH48_2509, hisC (CH48_3112).
(8) L-Histidinol phosphate <=> L-Histidinol. L-Histidinol phosphate + H2O <=> L-Histidinol + Orthophosphate (R03013, EC 3.1.3.15). Catalysed by imidazoleglycerol-phosphate dehydratase / histidinol-phosphatase: hisB.
(9) L-Histidinol <=> L-Histidinal. L-Histidinol + NAD+ <=> L-Histidinal + NADH + H+ (R03012, EC 1.1.1.23). Catalysed by histidinol dehydrogenase: hisD (CH48_3113).
(10) L-Histidinal <=> L-Histidine. L-Histidinal + H2O + NAD+ <=> L-Histidine + NADH + H+ (R01163, EC 1.1.1.23). Catalysed by histidinol dehydrogenase: hisD.

Riboflavin biosynthesis, plants and bacteria, GTP => riboflavin/FMN/FAD (module M00125, complete in this genome)
(1) GTP <=> 2,5-Diamino-6-(5-phospho-D-ribosylamino)pyrimidin-4(3H)-one. GTP + 4 H2O <=> Formate + 2,5-Diamino-6-(5-phospho-D-ribosylamino)pyrimidin-4(3H)-one + 2 Orthophosphate (R00425, EC 3.5.4.25). Catalysed by GTP cyclohydrolase II: ribA (CH48_3890).
(2) 2,5-Diamino-6-(5-phospho-D-ribosylamino)pyrimidin-4(3H)-one <=> 5-Amino-6-(5'-phosphoribosylamino)uracil. 2,5-Diamino-6-(5-phospho-D-ribosylamino)pyrimidin-4(3H)-one + H2O <=> 5-Amino-6-(5'-phosphoribosylamino)uracil + Ammonia (R03459, EC 3.5.4.26). Catalysed by diaminohydroxyphosphoribosylaminopyrimidine deaminase / 5-amino-6-(5-phosphoribosylamino)uracil reductase: ribD (CH48_2677).
(3) 5-Amino-6-(5'-phosphoribosylamino)uracil <=> 5-Amino-6-(5'-phospho-D-ribitylamino)uracil. 5-Amino-6-(5'-phospho-D-ribitylamino)uracil + NADP+ <=> 5-Amino-6-(5'-phosphoribosylamino)uracil + NADPH + H+ (R03458, EC 1.1.1.193). Catalysed by diaminohydroxyphosphoribosylaminopyrimidine deaminase / 5-amino-6-(5-phosphoribosylamino)uracil reductase: ribD.
(4) 5-Amino-6-(5'-phospho-D-ribitylamino)uracil <=> 5-Amino-6-(1-D-ribitylamino)uracil. 5-Amino-6-(5'-phospho-D-ribitylamino)uracil + H2O <=> 5-Amino-6-(1-D-ribitylamino)uracil + Orthophosphate (R07280, EC 3.1.3.104). Catalysed by FMN hydrolase / 5-amino-6-(5-phospho-D-ribitylamino)uracil phosphatase: ybjI (CH48_4011); FMN hydrolase / 5-amino-6-(5-phospho-D-ribitylamino)uracil phosphatase: CH48_1891.
(5) New starting compound: D-Ribulose 5-phosphate <=> L-3,4-Dihydroxybutan-2-one 4-phosphate. D-Ribulose 5-phosphate <=> L-3,4-Dihydroxybutan-2-one 4-phosphate + Formate (R07281, EC 4.1.99.12). Catalysed by 3,4-dihydroxy 2-butanone 4-phosphate synthase: ribB (CH48_2250).
(6) 5-Amino-6-(1-D-ribitylamino)uracil + L-3,4-Dihydroxybutan-2-one 4-phosphate <=> 6,7-Dimethyl-8-(D-ribityl)lumazine. 5-Amino-6-(1-D-ribitylamino)uracil + L-3,4-Dihydroxybutan-2-one 4-phosphate <=> 6,7-Dimethyl-8-(D-ribityl)lumazine + 2 H2O + Orthophosphate (R04457, EC 2.5.1.78). Catalysed by 6,7-dimethyl-8-ribityllumazine synthase: ribH (CH48_2678).
(7) 6,7-Dimethyl-8-(D-ribityl)lumazine <=> Riboflavin. 2 6,7-Dimethyl-8-(D-ribityl)lumazine <=> Riboflavin + 5-Amino-6-(1-D-ribitylamino)uracil (R00066, EC 2.5.1.9). Catalysed by riboflavin synthase: ribE (CH48_3663).
(8) Riboflavin <=> FMN. ATP + Riboflavin <=> ADP + FMN (R00549, EC 2.7.1.26). Catalysed by riboflavin kinase / FMN adenylyltransferase: ribF (CH48_988).
(9) FMN <=> FAD. ATP + FMN <=> Diphosphate + FAD (R00161, EC 2.7.7.2). Catalysed by riboflavin kinase / FMN adenylyltransferase: ribF.

Menaquinone biosynthesis, chorismate (+ polyprenyl-PP) => menaquinol (module M00116, complete in this genome)
(1) Chorismate <=> Isochorismate (R01717, EC 5.4.4.2). Catalysed by menaquinone-specific isochorismate synthase: menF (CH48_284).
(2) Isochorismate <=> 2-Succinyl-5-enolpyruvyl-6-hydroxy-3-cyclohexene-1-carboxylate. Isochorismate + 2-Oxoglutarate <=> 2-Succinyl-5-enolpyruvyl-6-hydroxy-3-cyclohexene-1-carboxylate + CO2 (R08165, EC 2.2.1.9). Catalysed by 2-succinyl-5-enolpyruvyl-6-hydroxy-3-cyclohexene-1-carboxylate synthase: menD (CH48_283).
(3) 2-Succinyl-5-enolpyruvyl-6-hydroxy-3-cyclohexene-1-carboxylate <=> (1R,6R)-6-Hydroxy-2-succinylcyclohexa-2,4-diene-1-carboxylate. 2-Succinyl-5-enolpyruvyl-6-hydroxy-3-cyclohexene-1-carboxylate <=> (1R,6R)-6-Hydroxy-2-succinylcyclohexa-2,4-diene-1-carboxylate + Pyruvate (R08166, EC 4.2.99.20). Catalysed by 2-succinyl-6-hydroxy-2,4-cyclohexadiene-1-carboxylate synthase: menH (CH48_282).
(4) (1R,6R)-6-Hydroxy-2-succinylcyclohexa-2,4-diene-1-carboxylate <=> 2-Succinylbenzoate. 2-Succinylbenzoate + H2O <=> (1R,6R)-6-Hydroxy-2-succinylcyclohexa-2,4-diene-1-carboxylate (R04031, EC 4.2.1.113). Catalysed by o-succinylbenzoate synthase: menC (CH48_280).
(5) 2-Succinylbenzoate <=> 2-Succinylbenzoyl-CoA. ATP + 2-Succinylbenzoate + CoA <=> AMP + Diphosphate + 2-Succinylbenzoyl-CoA (R04030, EC 6.2.1.26). Catalysed by o-succinylbenzoate---CoA ligase: menE (CH48_279).
(6) 2-Succinylbenzoyl-CoA <=> 1,4-Dihydroxy-2-naphthoyl-CoA. 2-Succinylbenzoyl-CoA <=> 1,4-Dihydroxy-2-naphthoyl-CoA + H2O (R07263, EC 4.1.3.36). Catalysed by naphthoate synthase: menB (CH48_281).
(7) 1,4-Dihydroxy-2-naphthoyl-CoA <=> 1,4-Dihydroxy-2-naphthoate. 1,4-Dihydroxy-2-naphthoyl-CoA + H2O <=> 1,4-Dihydroxy-2-naphthoate + CoA (R07262, EC 3.1.2.28). Catalysed by 1,4-dihydroxy-2-naphthoyl-CoA hydrolase: CH48_3649.
(8) 1,4-Dihydroxy-2-naphthoate + all-trans-Polyprenyl diphosphate <=> Demethylmenaquinol. all-trans-Polyprenyl diphosphate + 1,4-Dihydroxy-2-naphthoate <=> Demethylmenaquinol + Diphosphate + CO2 (R10757, EC 2.5.1.74). Catalysed by 1,4-dihydroxy-2-naphthoate polyprenyltransferase: menA (CH48_1787).
(9) Demethylmenaquinol <=> Menaquinol. Demethylmenaquinol + S-Adenosyl-L-methionine <=> Menaquinol + S-Adenosyl-L-homocysteine (R09736, EC 2.1.1.163). Catalysed by demethylmenaquinone methyltransferase / 2-methoxy-6-polyprenyl-1,4-benzoquinol methylase: ubiE (CH48_1954).

Ubiquinone biosynthesis, prokaryotes, chorismate (+ polyprenyl-PP) => ubiquinol (module M00117, complete in this genome)
(1) Chorismate <=> 4-Hydroxybenzoate. 4-Hydroxybenzoate + Pyruvate <=> Chorismate (R01302, EC 4.1.3.40). Catalysed by chorismate lyase: CH48_2040.
(2) 4-Hydroxybenzoate + all-trans-Polyprenyl diphosphate <=> 4-Hydroxy-3-polyprenylbenzoate. all-trans-Polyprenyl diphosphate + 4-Hydroxybenzoate <=> 4-Hydroxy-3-polyprenylbenzoate + Diphosphate (R05000, EC 2.5.1.39). Catalysed by 4-hydroxybenzoate polyprenyltransferase: ubiA (CH48_2041).
(3) 4-Hydroxy-3-polyprenylbenzoate <=> 2-Polyprenylphenol. 2-Polyprenylphenol + CO2 <=> 4-Hydroxy-3-polyprenylbenzoate (R04985, EC 4.1.1.98). Catalysed by 4-hydroxy-3-polyprenylbenzoate decarboxylase: CH48_1963; flavin prenyltransferase: CH48_337.
(4) 2-Polyprenylphenol <=> 2-Polyprenyl-6-hydroxyphenol. 2-Polyprenylphenol + NADPH + H+ + Oxygen <=> 2-Polyprenyl-6-hydroxyphenol + NADP+ + H2O (R08768, EC 1.14.13.240). Catalysed by 2-polyprenylphenol 6-hydroxylase: CH48_852.
(5) 2-Polyprenyl-6-hydroxyphenol <=> 2-Polyprenyl-6-methoxyphenol. 2-Polyprenyl-6-hydroxyphenol + S-Adenosyl-L-methionine <=> 2-Polyprenyl-6-methoxyphenol + S-Adenosyl-L-homocysteine (R08769, EC 2.1.1.222). Catalysed by 2-polyprenyl-6-hydroxyphenyl methylase / 3-demethylubiquinone-9 3-methyltransferase: ubiG (CH48_267).
(6) 2-Polyprenyl-6-methoxyphenol <=> 2-Methoxy-6-all-trans-polyprenyl-1,4-benzoquinol. 2-Polyprenyl-6-methoxyphenol + Oxygen <=> 2-Methoxy-6-all-trans-polyprenyl-1,4-benzoquinol + H2O (R12658, EC 1.14.13.-). Catalysed by 2-octaprenyl-6-methoxyphenol hydroxylase: ubiH (CH48_853).
(7) 2-Methoxy-6-all-trans-polyprenyl-1,4-benzoquinol <=> 5-Methoxy-2-methyl-3-(all-trans-polyprenyl)benzene-1,4-diol. S-Adenosyl-L-methionine + 2-Methoxy-6-all-trans-polyprenyl-1,4-benzoquinol <=> S-Adenosyl-L-homocysteine + 5-Methoxy-2-methyl-3-(all-trans-polyprenyl)benzene-1,4-diol (R09737, EC 2.1.1.201). Catalysed by demethylmenaquinone methyltransferase / 2-methoxy-6-polyprenyl-1,4-benzoquinol methylase: ubiE.
(8) 5-Methoxy-2-methyl-3-(all-trans-polyprenyl)benzene-1,4-diol <=> 3-Demethylubiquinol. 5-Methoxy-2-methyl-3-(all-trans-polyprenyl)benzene-1,4-diol + Reduced acceptor + Oxygen <=> 3-Demethylubiquinol + Acceptor + H2O (R12067, EC 1.14.99.60). Catalysed by 3-demethoxyubiquinol 3-hydroxylase: CH48_2830.
(9) 3-Demethylubiquinol <=> Ubiquinol. S-Adenosyl-L-methionine + 3-Demethylubiquinol <=> S-Adenosyl-L-homocysteine + Ubiquinol (R12657, EC 2.1.1.64). Catalysed by 2-polyprenyl-6-hydroxyphenyl methylase / 3-demethylubiquinone-9 3-methyltransferase: ubiG.

Siroheme biosynthesis, glutamyl-tRNA => siroheme (module M00846, complete in this genome)
(1) L-Glutamyl-tRNA(Glu) <=> (S)-4-Amino-5-oxopentanoate. Reaction R04109 (hemA), as in step 2 of module M00121.
(2) (S)-4-Amino-5-oxopentanoate <=> 5-Aminolevulinate. Reaction R02272 (hemL), as in step 3 of module M00121.
(3) 5-Aminolevulinate <=> Porphobilinogen. Reaction R00036 (CH48_1961), as in step 4 of module M00121.
(4) Porphobilinogen <=> Hydroxymethylbilane. Reaction R00084 (hemC), as in step 5 of module M00121.
(5) Hydroxymethylbilane <=> Uroporphyrinogen III. Reaction R03165 (CH48_1883), as in step 6 of module M00121.
(6) Uroporphyrinogen III <=> Precorrin 2. 2 S-Adenosyl-L-methionine + Uroporphyrinogen III <=> 2 S-Adenosyl-L-homocysteine + Precorrin 2 (R03194, EC 2.1.1.107). Catalysed by uroporphyrin-III C-methyltransferase / precorrin-2 dehydrogenase / sirohydrochlorin ferrochelatase: cysG (CH48_1411), cobA (CH48_2470); uroporphyrin-III C-methyltransferase: cobA (CH48_1490), cobA (CH48_3133); uroporphyrin-III C-methyltransferase: CH48_1882.
(7) Precorrin 2 <=> Sirohydrochlorin. Precorrin 2 + NAD+ <=> Sirohydrochlorin + NADH + H+ (R03947, EC 1.3.1.76). Catalysed by uroporphyrin-III C-methyltransferase / precorrin-2 dehydrogenase / sirohydrochlorin ferrochelatase: cysG, cobA.
(8) Sirohydrochlorin <=> Siroheme. Siroheme + 2 H+ <=> Fe2+ + Sirohydrochlorin (R02864, EC 4.99.1.4). Catalysed by uroporphyrin-III C-methyltransferase / precorrin-2 dehydrogenase / sirohydrochlorin ferrochelatase: cysG, cobA.

Ubiquinone biosynthesis, O2-independent, prokaryotes, chorismate (+ polyprenyl-PP) => ubiquinol (module M00989, complete in this genome)
(1) Chorismate <=> 4-Hydroxybenzoate. Reaction R01302 (CH48_2040), as in step 1 of module M00117.
(2) 4-Hydroxybenzoate + all-trans-Polyprenyl diphosphate <=> 4-Hydroxy-3-polyprenylbenzoate. Reaction R05000 (ubiA), as in step 2 of module M00117.
(3) 4-Hydroxy-3-polyprenylbenzoate <=> 2-Polyprenylphenol. Reaction R04985 (CH48_1963, CH48_337), as in step 3 of module M00117.
(4) 2-Polyprenylphenol <=> 2-Polyprenyl-6-hydroxyphenol. 2-Polyprenylphenol + Prephenate + Acceptor <=> 2-Polyprenyl-6-hydroxyphenol + Phenylpyruvate + CO2 + Reduced acceptor (R13439, EC 1.97.1.15). Catalysed by 2-(all-trans-polyprenyl)phenol 6-hydroxylase (prephenate) UbiU: CH48_1141; 2-(all-trans-polyprenyl)phenol 6-hydroxylase (prephenate) UbiV: CH48_1142.
(5) 2-Polyprenyl-6-hydroxyphenol <=> 2-Polyprenyl-6-methoxyphenol. Reaction R08769 (ubiG), as in step 5 of module M00117.
(6) 2-Polyprenyl-6-methoxyphenol <=> 2-Methoxy-6-all-trans-polyprenyl-1,4-benzoquinol. 2-Polyprenyl-6-methoxyphenol + Prephenate + Acceptor <=> 2-Methoxy-6-all-trans-polyprenyl-1,4-benzoquinol + Phenylpyruvate + CO2 + Reduced acceptor (R13440, EC 1.97.1.15). Catalysed by 2-(all-trans-polyprenyl)phenol 6-hydroxylase (prephenate) UbiU: CH48_1141; 2-(all-trans-polyprenyl)phenol 6-hydroxylase (prephenate) UbiV: CH48_1142.
(7) 2-Methoxy-6-all-trans-polyprenyl-1,4-benzoquinol <=> 5-Methoxy-2-methyl-3-(all-trans-polyprenyl)benzene-1,4-diol. Reaction R09737 (ubiE), as in step 7 of module M00117.
(8) 5-Methoxy-2-methyl-3-(all-trans-polyprenyl)benzene-1,4-diol <=> 3-Demethylubiquinol. 5-Methoxy-2-methyl-3-(all-trans-polyprenyl)benzene-1,4-diol + Prephenate + Acceptor <=> 3-Demethylubiquinol + Phenylpyruvate + CO2 + Reduced acceptor (R13441, EC 1.97.1.15). Catalysed by 2-(all-trans-polyprenyl)phenol 6-hydroxylase (prephenate) UbiU: CH48_1141; 2-(all-trans-polyprenyl)phenol 6-hydroxylase (prephenate) UbiV: CH48_1142.
(9) 3-Demethylubiquinol <=> Ubiquinol. Reaction R12657 (ubiG), as in step 9 of module M00117.

Shikimate pathway, phosphoenolpyruvate + erythrose-4P => chorismate (module M00022, complete in this genome)
(1) Phosphoenolpyruvate + D-Erythrose 4-phosphate <=> 2-Dehydro-3-deoxy-D-arabino-heptonate 7-phosphate. Phosphoenolpyruvate + D-Erythrose 4-phosphate + H2O <=> 2-Dehydro-3-deoxy-D-arabino-heptonate 7-phosphate + Orthophosphate (R01826, EC 2.5.1.54). Catalysed by 3-deoxy-7-phosphoheptulonate synthase: CH48_2561, CH48_2906, CH48_3642.
(2) 2-Dehydro-3-deoxy-D-arabino-heptonate 7-phosphate <=> 3-Dehydroquinate. 2-Dehydro-3-deoxy-D-arabino-heptonate 7-phosphate <=> 3-Dehydroquinate + Orthophosphate (R03083, EC 4.2.3.4). Catalysed by 3-dehydroquinate synthase: aroB (CH48_1417).
(3) 3-Dehydroquinate <=> 3-Dehydroshikimate. 3-Dehydroquinate <=> 3-Dehydroshikimate + H2O (R03084, EC 4.2.1.10). Catalysed by 3-dehydroquinate dehydratase II: aroQ (CH48_2086).
(4) 3-Dehydroshikimate <=> Shikimate. Shikimate + NADP+ <=> 3-Dehydroshikimate + NADPH + H+ (R02413, EC 1.1.1.25). Catalysed by shikimate dehydrogenase: aroE (CH48_1324), CH48_4132.
(5) Shikimate <=> Shikimate 3-phosphate. ATP + Shikimate <=> ADP + Shikimate 3-phosphate (R02412, EC 2.7.1.71). Catalysed by shikimate kinase: aroK (CH48_1418), aroL (CH48_2649).
(6) Shikimate 3-phosphate <=> 5-O-(1-Carboxyvinyl)-3-phosphoshikimate. Phosphoenolpyruvate + Shikimate 3-phosphate <=> Orthophosphate + 5-O-(1-Carboxyvinyl)-3-phosphoshikimate (R03460, EC 2.5.1.19). Catalysed by 3-phosphoshikimate 1-carboxyvinyltransferase: aroA (CH48_115).
(7) 5-O-(1-Carboxyvinyl)-3-phosphoshikimate <=> Chorismate. 5-O-(1-Carboxyvinyl)-3-phosphoshikimate <=> Chorismate + Orthophosphate (R01714, EC 4.2.3.5). Catalysed by chorismate synthase: aroC (CH48_373).

Tryptophan biosynthesis, chorismate => tryptophan (module M00023, complete in this genome)
(1) Chorismate <=> Anthranilate. Chorismate + Ammonia <=> Anthranilate + Pyruvate + H2O (R00985, EC 4.1.3.27). Catalysed by anthranilate synthase component I: trpE (CH48_3904); anthranilate synthase component II: trpG (CH48_3905). Alternatively: Chorismate + L-Glutamine <=> Anthranilate + Pyruvate + L-Glutamate (R00986, EC 4.1.3.27). Catalysed by anthranilate synthase component I: trpE; anthranilate synthase component II: trpG.
(2) Anthranilate <=> N-(5-Phospho-D-ribosyl)anthranilate. N-(5-Phospho-D-ribosyl)anthranilate + Diphosphate <=> Anthranilate + 5-Phospho-alpha-D-ribose 1-diphosphate (R01073, EC 2.4.2.18). Catalysed by anthranilate phosphoribosyltransferase: trpD (CH48_3906).
(3) N-(5-Phospho-D-ribosyl)anthranilate <=> 1-(2-Carboxyphenylamino)-1-deoxy-D-ribulose 5-phosphate (R03509, EC 5.3.1.24). Catalysed by indole-3-glycerol phosphate synthase / phosphoribosylanthranilate isomerase: CH48_3907.
(4) 1-(2-Carboxyphenylamino)-1-deoxy-D-ribulose 5-phosphate <=> Indoleglycerol phosphate. 1-(2-Carboxyphenylamino)-1-deoxy-D-ribulose 5-phosphate <=> Indoleglycerol phosphate + CO2 + H2O (R03508, EC 4.1.1.48). Catalysed by indole-3-glycerol phosphate synthase / phosphoribosylanthranilate isomerase: CH48_3907.
(5) Indoleglycerol phosphate <=> L-Tryptophan. L-Serine + Indoleglycerol phosphate <=> L-Tryptophan + D-Glyceraldehyde 3-phosphate + H2O (R02722, EC 4.2.1.20). Catalysed by tryptophan synthase alpha chain: trpA (CH48_3909); tryptophan synthase beta chain: trpB (CH48_3908).

Glyoxylate cycle (module M00012, complete in this genome)
(1) Acetyl-CoA + Oxaloacetate <=> Citrate. Citrate + CoA <=> Acetyl-CoA + H2O + Oxaloacetate (R00351, EC 2.3.3.1). Catalysed by citrate synthase: gltA (CH48_2877).
(2) Citrate <=> cis-Aconitate. Citrate <=> cis-Aconitate + H2O (R01325, EC 4.2.1.3). Catalysed by aconitate hydratase: acnA (CH48_3892); aconitate hydratase 2 / 2-methylisocitrate dehydratase: acnB (CH48_902).
(3) cis-Aconitate <=> Isocitrate. Isocitrate <=> cis-Aconitate + H2O (R01900, EC 4.2.1.3). Catalysed by aconitate hydratase: acnA; aconitate hydratase 2 / 2-methylisocitrate dehydratase: acnB.
(4) Isocitrate <=> Glyoxylate. Isocitrate <=> Succinate + Glyoxylate (R00479, EC 4.1.3.1). Catalysed by isocitrate/methylisocitrate lyase: aceA (CH48_2023).
(5) Acetyl-CoA + Glyoxylate <=> (S)-Malate. (S)-Malate + CoA <=> Acetyl-CoA + H2O + Glyoxylate (R00472, EC 2.3.3.9). Catalysed by malate synthase: aceB (CH48_2022).
(6) (S)-Malate <=> Oxaloacetate. (S)-Malate + NAD+ <=> Oxaloacetate + NADH + H+ (R00342, EC 1.1.1.37). Catalysed by malate dehydrogenase: mdh (CH48_1176).

Threonine biosynthesis, aspartate => homoserine => threonine (module M00018, complete in this genome)
(1) L-Aspartate <=> 4-Phospho-L-aspartate. ATP + L-Aspartate <=> ADP + 4-Phospho-L-aspartate (R00480, EC 2.7.2.4). Catalysed by aspartate kinase: CH48_2030; bifunctional aspartokinase / homoserine dehydrogenase 1: CH48_1004; bifunctional aspartokinase / homoserine dehydrogenase 2: CH48_1796.
(2) 4-Phospho-L-aspartate <=> L-Aspartate 4-semialdehyde. L-Aspartate 4-semialdehyde + Orthophosphate + NADP+ <=> 4-Phospho-L-aspartate + NADPH + H+ (R02291, EC 1.2.1.11). Catalysed by aspartate-semialdehyde dehydrogenase: asd (CH48_1469).
(3) L-Aspartate 4-semialdehyde <=> L-Homoserine. L-Homoserine + NAD+ <=> L-Aspartate 4-semialdehyde + NADH + H+ (R01773, EC 1.1.1.3). Catalysed by bifunctional aspartokinase / homoserine dehydrogenase 1: CH48_1004; bifunctional aspartokinase / homoserine dehydrogenase 2: CH48_1796. Alternatively: L-Homoserine + NADP+ <=> L-Aspartate 4-semialdehyde + NADPH + H+ (R01775, EC 1.1.1.3). Catalysed by bifunctional aspartokinase / homoserine dehydrogenase 1: CH48_1004; bifunctional aspartokinase / homoserine dehydrogenase 2: CH48_1796.
(4) L-Homoserine <=> O-Phospho-L-homoserine. ATP + L-Homoserine <=> ADP + O-Phospho-L-homoserine (R01771, EC 2.7.1.39). Catalysed by homoserine kinase: thrB (CH48_1003).
(5) O-Phospho-L-homoserine <=> L-Threonine. O-Phospho-L-homoserine + H2O <=> L-Threonine + Orthophosphate (R01466, EC 4.2.3.1). Catalysed by threonine synthase: thrC (CH48_1002).

Pantothenate biosynthesis, valine/L-aspartate => pantothenate (module M00119, complete in this genome)
(1) L-Valine <=> 3-Methyl-2-oxobutanoic acid. Reaction R01214 (ilvE), as in step 5 of module M00019.
(2) 3-Methyl-2-oxobutanoic acid <=> 2-Dehydropantoate. 5,10-Methylenetetrahydrofolate + 3-Methyl-2-oxobutanoic acid + H2O <=> Tetrahydrofolate + 2-Dehydropantoate (R01226, EC 2.1.2.11). Catalysed by 3-methyl-2-oxobutanoate hydroxymethyltransferase: panB (CH48_886).
(3) 2-Dehydropantoate <=> (R)-Pantoate. (R)-Pantoate + NADP+ <=> 2-Dehydropantoate + NADPH + H+ (R02472, EC 1.1.1.169). Catalysed by 2-dehydropantoate 2-reductase: CH48_2688, CH48_3216.
(4) New starting compound: L-Aspartate <=> beta-Alanine. L-Aspartate <=> beta-Alanine + CO2 (R00489, EC 4.1.1.11, 4.1.1.15). Catalysed by aspartate 1-decarboxylase: panD (CH48_888); glutamate decarboxylase: CH48_2225.
(5) (R)-Pantoate + beta-Alanine <=> Pantothenate. ATP + (R)-Pantoate + beta-Alanine <=> AMP + Diphosphate + Pantothenate (R02473, EC 6.3.2.1). Catalysed by pantoate--beta-alanine ligase: panC (CH48_887).

Leucine biosynthesis, 2-oxoisovalerate => 2-oxoisocaproate (module M00432, complete in this genome)
(1) 3-Methyl-2-oxobutanoic acid + Acetyl-CoA <=> alpha-Isopropylmalate. alpha-Isopropylmalate + CoA <=> Acetyl-CoA + 3-Methyl-2-oxobutanoic acid + H2O (R01213, EC 2.3.3.13). Catalysed by 2-isopropylmalate synthase: leuA (CH48_948).
(2) alpha-Isopropylmalate <=> (2R,3S)-3-Isopropylmalate. alpha-Isopropylmalate <=> 2-Isopropylmaleate + H2O (R03968, EC 4.2.1.33). Catalysed by 3-isopropylmalate/(R)-2-methylmalate dehydratase large subunit: leuC (CH48_950); 3-isopropylmalate/(R)-2-methylmalate dehydratase small subunit: leuD (CH48_951). Then: (2R,3S)-3-Isopropylmalate <=> 2-Isopropylmaleate + H2O (R04001, EC 4.2.1.33). Catalysed by 3-isopropylmalate/(R)-2-methylmalate dehydratase large subunit: leuC; 3-isopropylmalate/(R)-2-methylmalate dehydratase small subunit: leuD.
